Path2Models BMID000000142039: Glycerolipid metabolism
Organism: Renibacterium salmoninarum (strain ATCC 33209 / DSM 20767 / JCM 11484 / NBRC 15589 / NCIMB 2235)
12 reactions and 25 genes.
The model assigns no subsystems; reactions are grouped by the KEGG pathway of their KEGG reaction, so a group may be only a fragment of its pathway. Arrows are two-way because the pipeline did not curate directions.

- H(+) + 3-phospho-D-glycerate + ADP ⇌ D-glycerate + ATP in the intracellular. ATP:(R)-glycerate 3-phosphotransferase (EC 2.7.1.31), encoded by RSal33209_3497 or MetaCyc_GHX1_3497_MONOMER.
- H2O + D-glyceraldehyde + NAD(+) ⇌ 2 H(+) + NADH(2-) + D-glycerate in the intracellular. D-Glyceraldehyde:NAD+ oxidoreductase (EC 1.2.1.3), encoded by RSal33209_0599 or MetaCyc_GHX1_599_MONOMER or MetaCyc_GHX1_2313_MONOMER.
- H(+) + NADH(2-) + glycerone ⇌ NAD(+) + alditol in the intracellular. glycerol:NAD+ 2-oxidoreductase (EC 1.1.1.1, 1.1.1.14, 1.1.1.287, 1.1.1.6, 1.1.99.22), no gene assigned.
- H(+) + sn-glycerol 3-phosphate(2-) + ADP ⇌ ATP + alditol in the intracellular. ATP:glycerol 3-phosphotransferase (EC 2.7.1.30), encoded by RSal33209_1948 or MetaCyc_GHX1_1948_MONOMER.
- H2O + sn-glycerol 3-phosphate(2-) ⇌ alditol + phosphate in the intracellular. sn-glycerol-3-phosphate phosphohydrolase (EC 3.1.3.21), encoded by RSal33209_1948.
- H2O + a monoacylglycerol ⇌ H(+) + fatty acid anion + alditol in the intracellular. 1-acylglycerol acylhydrolase (EC 3.1.1.23, 3.1.1.79), no gene assigned.
- H2O + a triacylglycerol ⇌ H(+) + 1,2-diacyl-sn-glycerol + fatty acid anion in the intracellular. triacylglycerol acylhydrolase (EC 3.1.1.3, 3.1.1.34, 3.1.1.79), encoded by MetaCyc_GHX1_931_MONOMER or MetaCyc_GHX1_932_MONOMER.
- H(+) + a 1,2-diacylglycerol-3-phosphate + ADP ⇌ ATP + 1,2-diacyl-sn-glycerol in the intracellular. ATP:1,2-diacylglycerol 3-phosphotransferase (EC 2.7.1.107), encoded by MetaCyc_GHX1_3226_MONOMER.
- a 1,2-diacylglycerol-3-phosphate + CoA ⇌ 1-acyl-sn-glycerol 3-phosphate + acyl-CoA in the intracellular. acyl-CoA:1-acyl-sn-glycerol-3-phosphate 2-O-acyltransferase (EC 2.3.1.51), encoded by RSal33209_2277 or RSal33209_2515 or RSal33209_2589 or MetaCyc_GHX1_1787_MONOMER or MetaCyc_GHX1_2277_MONOMER or MetaCyc_GHX1_2515_MONOMER or MetaCyc_GHX1_2589_MONOMER or MetaCyc_GHX1_2921_MONOMER.
- CoA + 1-acyl-sn-glycerol 3-phosphate ⇌ acyl-CoA + sn-glycerol 3-phosphate(2-) in the intracellular. acyl-CoA:sn-glycerol-3-phosphate 1-O-acyltransferase (EC 2.3.1.15), no gene assigned.
- H(+) + ADP + glycerone phosphate ⇌ ATP + glycerone in the intracellular. ATP:glycerone phosphotransferase (EC 2.7.1.29), encoded by RSal33209_3183 or RSal33209_3184 or MetaCyc_GHX1_1783_MONOMER or MetaCyc_GHX1_3183_MONOMER or MetaCyc_GHX1_3184_MONOMER or MetaCyc_GHX1_3185_MONOMER.
- 3-[alpha-D-galactosyl-(1->6)-beta-D-galactosyl]-1,2-diacyl-sn-glycerol + H2O ⇌ D-galactopyranose + 1,2-diacyl-3-beta-D-galactosyl-sn-glycerol in the intracellular. Digalactosyl-diacylglycerol galactohydrolase (EC 3.2.1.22), encoded by RSal33209_0148.